Histidine metabolism in Listeria monocytogenes serotype 1/2a str. 88-0478
Subsystem of 1196176.3 (emmamglass/PATHGENN), a genome-scale metabolic model of Listeria monocytogenes serotype 1/2a str. 88-0478. It holds 11 reactions and 13 genes.
The model file names no subsystems; reactions are grouped by the subsystem or pathway that their identifiers have in BiGG, VMH, KEGG or MetaCyc, so a group may be only a fragment of its pathway.
The model names genes by KEGG entries, such as eoc:CE10_0721. These are probably homologs, not this organism's own genes.

1. 4-imidazolone-5-propanoate amidohydrolase (rxn01642_c), EC 3.5.2.7
   4-Imidazolone-5-propanoate + H2O → N-Formimino-L-glutamate  (cytosol)
   Genes: eoc:CE10_0721

2. Phosphoribosyladenosine Triphosphate:Pyrophosphate Phosphoribosyltransferase (rxn19213_c), EC 2.4.2.17
   ATP + PRPP → Phosphoribosyl-ATP + PPi + H+  (cytosol)
   Genes: lmn:LM5578_0597 or lmo:lmo0568

3. Phosphoribosyl-Atp Pyrophosphatase (rxn19898_c), EC 3.6.1.31
   H2O + Phosphoribosyl-ATP → PPi + 2 H+ + Phosphoribosyl-AMP  (cytosol)
   Genes: lmo:lmo0561

4. 1-(5-phospho-D-ribosyl)-AMP 1,6-hydrolase (rxn30697_c), EC 3.5.4.19
   Phosphoribosyl-AMP + H2O ⇌ phosphoribosylformiminoaicar-phosphate  (cytosol)
   Genes: lmo:lmo0562

5. 1-(5-Phosphoribosyl)-5-[(5-Phosphoribosylamino)Methylideneamino]Imidazole-4-Carboxamide Ketol-Isomerase (rxn20608_c), EC 5.3.1.16
   phosphoribosylformiminoaicar-phosphate ⇌ phosphoribulosylformimino-AICAR-phosphate  (cytosol)
   Genes: cbae:COR50_10460 or lmo:lmo0564

6. GLUTAMIDOTRANS-RXN (rxn19830_c), EC 2.4.2.-, 4.1.3.-, 4.3.2.10
   L-Glutamine + phosphoribulosylformimino-AICAR-phosphate → D-erythro-imidazol-glycerol-phosphate + L-Glutamate + H+ + AICAR  (cytosol)
   Genes: lmo:lmo0565 or lmn:LM5578_0591

7. 5-Amino-2-oxopentanoate:2-oxoglutarate aminotransferase (rxn38148_c), EC 2.6.1.9
   imidazole acetol-phosphate + L-Glutamate ⇌ 2-Oxoglutarate + L-histidinol-phosphate  (cytosol)
   Genes: lmn:LM5578_2126

8. HISTIDPHOS-RXN (rxn30698_c), EC 3.1.3.15
   L-histidinol-phosphate + H2O → Phosphate + L-Histidinol  (cytosol)
   Genes: lmo:lmo0570

9. Histidinol dehydrogenase (rxn19896_c), EC 1.1.1.23
   L-Histidinol + NAD ⇌ NADH + H+ + L-Histidinal  (cytosol)
   Genes: lmo:lmo0567

10. Histidinal dehydrogenase (rxn19892_c), EC 1.1.1.23
   L-Histidinal + H2O + NAD ⇌ L-Histidine + NADH + 2 H+  (cytosol)
   Genes: lmo:lmo0567

11. D-erythro-1-(Imidazol-4-yl)glycerol 3-phosphate hydro-lyase (rxn30708_c), EC 4.2.1.19
   D-erythro-imidazol-glycerol-phosphate → H2O + imidazole acetol-phosphate  (cytosol)
   Genes: lmo:lmo0566

Genes: eoc:CE10_0721, cbae:COR50_10460, lmo:lmo0564, lmo:lmo0565, lmn:LM5578_0591, lmn:LM5578_0597, lmo:lmo0568, lmo:lmo0562, lmo:lmo0567, lmo:lmo0570, lmn:LM5578_2126, lmo:lmo0561, lmo:lmo0566